AGORA2 Helicobacter pylori NQ315: Fatty acid oxidation
Organism: Helicobacter pylori NQ315
9 reactions and 5 genes.
Reactions are grouped by the subsystem they have in other AGORA2 strains.

- Acetyl-CoA + Butanoyl-CoA <-> 3-Oxohexanoyl-CoA + Coenzyme A in the cytoplasm. acetyl-CoA C-acyltransferase (butanoyl-CoA) (r) (EC 2.3.1.16), encoded by HPNQ315_RS07275 or HPNQ315_RS07275 or WP_001006987.1. MetaNetX MNXR343.
- Acetyl-CoA + Hexanoyl-CoA (n-C6:0CoA) <-> 3-Oxooctanoyl-CoA + Coenzyme A in the cytoplasm. acetyl-CoA C-acyltransferase (hexanoyl-CoA) (r) (EC 2.3.1.16), encoded by HPNQ315_RS07275. MetaNetX MNXR344.
- Acetyl-CoA + Octanoyl-CoA (n-C8:0CoA) <-> 3-Oxodecanoyl-CoA + Coenzyme A in the cytoplasm. acetyl-CoA C-acyltransferase (octanoyl-CoA) (r) (EC 2.3.1.16), encoded by HPNQ315_RS07275. MetaNetX MNXR345.
- Acetyl-CoA + Decanoyl-CoA (n-C10:0CoA) <-> 3-Oxododecanoyl-CoA + Coenzyme A in the cytoplasm. acetyl-CoA C-acyltransferase (decanoyl-CoA) (r) (EC 2.3.1.16), encoded by HPNQ315_RS07275. MetaNetX MNXR346.
- Acetyl-CoA + Dodecanoyl-CoA (n-C12:0CoA) <-> 3-Oxotetradecanoyl-CoA + Coenzyme A in the cytoplasm. acetyl-CoA C-acyltransferase (dodecanoyl-CoA) (r) (EC 2.3.1.16), encoded by HPNQ315_RS07275. MetaNetX MNXR347.
- Acetyl-CoA + Tetradecanoyl-CoA (n-C14:0CoA) <-> 3-oxopalmitoyl-CoA(4-) + Coenzyme A in the cytoplasm. acetyl-CoA C-acyltransferase (tetradecanoyl-CoA) (r) (EC 2.3.1.16), encoded by HPNQ315_RS07275. MetaNetX MNXR348.
- Water + O-Acylcarnitine <-> R total + L-Carnitine + proton in the cytoplasm. O-Acylcarnitine acylhydrolase, encoded by WP_000542151.1.
- Dodecanoyl-ACP (n-C12:0ACP) + Water <-> acyl carrier protein + laurate + proton in the cytoplasm. Fatty-Acyl-Acp Hydrolase (EC 3.1.2.14), no gene assigned. MetaNetX MNXR36855.
- acyl carrier protein + Acetyl-CoA <-> Acetyl-ACP + Coenzyme A in the cytoplasm. Acetyl Coenzyme A Acp Transacylase (EC 2.3.1.38), encoded by HPNQ315_RS06620 and HPNQ315_RS03440. MetaNetX MNXR35617.

Genes: HPNQ315_RS07275, WP_001006987.1, WP_000542151.1, HPNQ315_RS06620, HPNQ315_RS03440